One subsystem of 1262832.0 (lanl/friendlyNets), a genome-scale metabolic model of Clostridium sp. CAG:7: 11 reactions and 12 genes.
The model file names no subsystems; reactions are grouped by the subsystem or pathway that their identifiers have in BiGG, VMH, KEGG or MetaCyc, so a group may be only a fragment of its pathway.

reaction | equation | compartment | EC | gene rule | PMID
5-Amino-2-oxopentanoate:2-oxoglutarate aminotransferase | 2-Oxoglutarate + L-histidinol-phosphate ⇌ imidazole acetol-phosphate + L-Glutamate | cytosol | 2.6.1.9 | CCY42757.1 | -
N-Formyl-L-glutamate amidohydrolase | N-Formyl-L-glutamate + H2O ⇌ L-Glutamate + Formate | cytosol | 3.5.1.68 | CCY43763.1 | -
1-(5-phospho-D-ribosyl)-ATP:diphosphate phospho-alpha-D-ribosyl-transferase | ATP + PRPP → Phosphoribosyl-ATP + PPi + H+ | cytosol | 2.4.2.17 | CCY41097.1 or CCY41095.1 | -
Phosphoribosyl-ATP pyrophosphohydrolase | H2O + Phosphoribosyl-ATP → PPi + 2 H+ + Phosphoribosyl-AMP | cytosol | 3.6.1.31 | CCY41106.1 | -
1-(5-phospho-D-ribosyl)-AMP 1,6-hydrolase | Phosphoribosyl-AMP + H2O ⇌ phosphoribosylformiminoaicar-phosphate | cytosol | 3.5.4.19 | CCY41106.1 | -
N-(5'-Phospho-D-ribosylformimino)-5-amino-1- (5''-phospho-D-ribosyl)-4-imidazolecarboxamide ketol-isomerase | H+ + phosphoribosylformiminoaicar-phosphate ⇌ phosphoribulosylformimino-AICAR-phosphate | cytosol | 5.3.1.16 | CCY41104.1 | -
Imidazole-glycerol-3-phosphate synthase | L-Glutamine + phosphoribulosylformimino-AICAR-phosphate → D-erythro-imidazol-glycerol-phosphate + L-Glutamate + 2 H+ + AICAR | cytosol | 2.4.2.-, 4.1.3.-, 4.3.2.10 | CCY42684.1 or CCY42686.1 | -
D-erythro-1-(Imidazol-4-yl)glycerol 3-phosphate hydro-lyase | D-erythro-imidazol-glycerol-phosphate → H2O + imidazole acetol-phosphate | cytosol | 4.2.1.19 | CCY41100.1 | -
L-Histidinol-phosphate phosphohydrolase | H2O + L-histidinol-phosphate → L-Histidinol + Phosphate | cytosol | 3.1.3.15 | CCY39919.1 or CCY44011.1 | -
L-Histidinol:NAD+ oxidoreductase | NAD + L-Histidinol ⇌ L-Histidinal + NADH + H+ | cytosol | 1.1.1.23 | CCY41098.1 | -
L-Histidinal:NAD+ oxidoreductase | H2O + NAD + L-Histidinal → L-Histidine + NADH + 2 H+ | cytosol | 1.1.1.23 | CCY41098.1 | -

Genes: CCY42757.1, CCY41097.1, CCY41095.1, CCY39919.1, CCY44011.1, CCY41098.1, CCY43763.1, CCY41106.1, CCY41104.1, CCY42684.1, CCY42686.1, CCY41100.1

Subsystem: Histidine metabolism